One subsystem of AGORA2 Staphylococcus aureus M1016, a genome-scale metabolic model of Staphylococcus aureus M1016, version 2.01: 160 reactions and 22 genes.

1. 14-methyl-hexa-decanoyl-ACP[acyl-carrier-protein] transferase, EC 2.3.1.180
   14-methyl-hexa-decanoyl-ACP + CoA <-> acyl carrier protein + fa12coa,Anteiso-C17:0 CoA Anteisoheptadecanoyl-CoA  (cytosol)
   Genes: U57_RS07870

2. 2-methylbutanoyl-CoA[acyl-carrier-protein] transferase, EC 2.3.1.180
   2-methylbutanoyl-CoA(4-) + acyl carrier protein <-> 2-methylbutanoyl-ACP,2-methylbutyryl-ACP + CoA  (cytosol)
   Genes: U57_RS07870

3. 12-methyl-tetra-decanoyl-ACP[acyl-carrier-protein] transferase, EC 2.3.1.180
   12-methyl-tetra-decanoyl-ACP + CoA <-> acyl carrier protein + fa4coa,Anteiso-C15:0 CoA Anteisopentadecanoyl-CoA  (cytosol)
   Genes: U57_RS07870

4. 2-methylpropionyl-CoA[acyl-carrier-protein] transferase, EC 2.3.1.180
   acyl carrier protein + isobutyryl-CoA(4-) <-> 2-methylpropionyl-ACP,isobutyryl-ACP + CoA  (cytosol)
   Genes: U57_RS07870

5. 14-methyl-pentadecanoyl-ACP[acyl-carrier-protein] transferase, EC 2.3.1.180
   14-methyl-pentadecanoyl-ACP + CoA <-> acyl carrier protein + fa6coa,Iso-C16:0 CoA Isohexadecanoyl-CoA  (cytosol)
   Genes: U57_RS07870

6. 15-methyl-hexa-decanoyl-ACP[acyl-carrier-protein] transferase, EC 2.3.1.180
   15-methyl-hexa-decanoyl-ACP + CoA <-> acyl carrier protein + fa11coa, Iso-C17:0 CoA Isoheptadecanoyl-CoA  (cytosol)
   Genes: U57_RS07870

7. 13-methyl-tetra-decanoyl-ACP[acyl-carrier-protein] transferase, EC 2.3.1.180
   13-methyl-tetra-decanoyl-ACP + CoA <-> acyl carrier protein + fa3coa,Iso-C15:0 CoA Isopentadecanoyl-CoA  (cytosol)
   Genes: U57_RS07870

8. 12-methyl-tridecanoyl-ACP[acyl-carrier-protein] transferase, EC 2.3.1.180
   12-methyl-tridecanoyl-ACP + CoA <-> acyl carrier protein + fa1coa,Iso-C14:0 CoA Isotetradecanoyl-CoA  (cytosol)
   Genes: U57_RS07870

9. 3-methylbutanoyl-CoA[acyl-carrier-protein] transferase, EC 2.3.1.180
   acyl carrier protein + Isovaleryl-CoA <-> 3-methylbutanoyl-ACP,isovaleryl-ACP + CoA  (cytosol)
   Genes: U57_RS07870

10. hexadecanoyl-ACP[acyl-carrier-protein] transferase, EC 2.3.1.180
   CoA + Palmitoyl-ACP (n-C16:0ACP) <-> acyl carrier protein + Palmitoyl-CoA (n-C16:0CoA)  (cytosol)
   Genes: U57_RS07870

11. stearyl-ACP[acyl-carrier-protein] transferase, EC 2.3.1.180
   CoA + Octadecanoyl-ACP (n-C18:0ACP) <-> acyl carrier protein + Stearoyl-CoA (n-C18:0CoA)  (cytosol)
   Genes: U57_RS07870

12. tetradecanoyl-ACP[acyl-carrier-protein] transferase, EC 2.3.1.180
   CoA + Myristoyl-ACP (n-C14:0ACP) <-> acyl carrier protein + Tetradecanoyl-CoA (n-C14:0CoA)  (cytosol)
   Genes: U57_RS07870

13. myristoyl-1-acylglycerol-3-phosphate O-acyltransferase, EC 2.3.1.51
   1-tetradecanoyl-sn-glycerol 3-phosphate + Tetradecanoyl-CoA (n-C14:0CoA) -> CoA + 1,2-ditetradecanoyl-sn-glycerol 3-phosphate  (cytosol)
   Genes: U57_RS10300

14. CDP-diacylglycerol synthetase (n-C14:0), EC 2.7.7.41
   CTP + H+ + 1,2-ditetradecanoyl-sn-glycerol 3-phosphate -> CDP-1,2-ditetradecanoylglycerol + Diphosphate  (cytosol)
   Genes: U57_RS08030

15. Phosphatidylglycerol synthase (n-C14:0), EC 2.7.8.5
   CDP-1,2-ditetradecanoylglycerol + Glycerol 3-phosphate -> CMP + H+ + Phosphatidylglycerophosphate (ditetradecanoyl, n-C14:0)  (cytosol)
   Genes: U57_RS08140

16. stearoyl-1-acylglycerol-3-phosphate O-acyltransferase, EC 2.3.1.51
   1-octadecanoyl-sn-glycerol 3-phosphate + Stearoyl-CoA (n-C18:0CoA) -> CoA + 1,2-dioctadecanoyl-sn-glycerol 3-phosphate  (cytosol)
   Genes: U57_RS10300

17. CDP-diacylglycerol synthetase (n-C18:0), EC 2.7.7.41
   CTP + H+ + 1,2-dioctadecanoyl-sn-glycerol 3-phosphate -> CDP-1,2-dioctadecanoylglycerol + Diphosphate  (cytosol)
   Genes: U57_RS08030

18. Phosphatidylglycerol synthase (n-C18:0), EC 2.7.8.5
   CDP-1,2-dioctadecanoylglycerol + Glycerol 3-phosphate -> CMP + H+ + Phosphatidylglycerophosphate (dioctadecanoyl, n-C18:0)  (cytosol)
   Genes: U57_RS08140

19. phosphatidylglycerol phosphate phosphatase (n-C18:0), EC 3.1.3.27
   H2O + Phosphatidylglycerophosphate (dioctadecanoyl, n-C18:0) -> Phosphatidylglycerol (dioctadecanoyl, n-C18:0) + phosphate  (cytosol)

20. stearoyl-cardiolipin synthase, EC 2.7.8.-
   2 Phosphatidylglycerol (dioctadecanoyl, n-C18:0) <-> cardiolipin (tetraoctadecanoyl, n-C18:0) + Glycerol  (cytosol)
   Genes: U57_RS12165 or U57_RS08320

21. myristoyl-cardiolipin synthase, EC 2.7.8.-
   2 Phosphatidylglycerol (ditetradecanoyl, n-C14:0) <-> cardiolipin (tetratetradecanoyl, n-C14:0) + Glycerol  (cytosol)
   Genes: U57_RS08320 or U57_RS12165

22. palmitoyl-cardiolipin synthase, EC 2.7.8.-
   2 Phosphatidylglycerol (dihexadecanoyl, n-C16:0) <-> cardiolipin (tetrahexadecanoyl, n-C16:0) + Glycerol  (cytosol)
   Genes: U57_RS08320 or U57_RS12165

23. anteisopentadecanoyl-cardiolipin synthase, EC 2.7.8.-
   2 Phosphatidylglycerol (12-methyl-tetradecanoyl, anteiso-C15) <-> cardiolipin (12-methyl-tetradecanoyl, anteiso-C15) + Glycerol  (cytosol)
   Genes: U57_RS12165 or U57_RS08320

24. anteisoheptadecanoyl-cardiolipin synthase, EC 2.7.8.-
   2 Phosphatidylglycerol (14-methyl-hexadecanoyl, anteiso-C17) <-> cardiolipin (14-methyl-hexadecanoyl, anteiso-C17) + Glycerol  (cytosol)
   Genes: U57_RS08320 or U57_RS12165

25. isotetradecanoyl-cardiolipin synthase, EC 2.7.8.-
   2 Phosphatidylglycerol (12-methyltridecanoyl, iso-C14) <-> cardiolipin (12-methyl-tridecanoyl, iso-C14) + Glycerol  (cytosol)
   Genes: U57_RS08320 or U57_RS12165

26. isopentadecanoyl-cardiolipin synthase, EC 2.7.8.-
   2 Phosphatidylglycerol (13-methyltetradecanoyl, iso-C15) <-> cardiolipin (13-methyl-tetradecanoyl, iso-C15) + Glycerol  (cytosol)
   Genes: U57_RS08320 or U57_RS12165

27. isohexadecanoyl-cardiolipin synthase, EC 2.7.8.-
   2 Phosphatidylglycerol (14-methylpentadecanoyl, iso-C16) <-> cardiolipin (14-methyl-pentadecanoyl, iso-C16) + Glycerol  (cytosol)
   Genes: U57_RS08320 or U57_RS12165

28. isoheptadecanoyl-cardiolipin synthase, EC 2.7.8.-
   2 Phosphatidylglycerol (15-methyl-hexadecanoyl, iso-C17) <-> cardiolipin (15-methyl-hexadecanoyl, iso-C17) + Glycerol  (cytosol)
   Genes: U57_RS08320 or U57_RS12165

29. Glycerol Kinase, EC 2.7.1.30
   ATP + Glycerol -> ADP + Glycerol 3-phosphate + H+  (cytosol)
   Genes: U57_RS08220

30. glycerol-3-phosphate acyltransferase (C12:0), EC 2.3.1.15
   Dodecanoyl-ACP (n-C12:0ACP) + Glycerol 3-phosphate -> 1-acyl-sn-glycerol 3-phosphate(2-) + acyl carrier protein  (cytosol)
   Genes: U57_RS08490 and U57_RS07865

31. 1-tetradecanoyl-sn-glycerol 3-phosphate O-acyltransferase (n-C12:0), EC 2.3.1.51
   1-acyl-sn-glycerol 3-phosphate(2-) + Dodecanoyl-ACP (n-C12:0ACP) -> acyl carrier protein + 1,2-didodecanoyl-sn-glycerol 3-phosphate  (cytosol)
   Genes: U57_RS10300

32. CDP-diacylglycerol synthetase (n-C12:0), EC 2.7.7.41
   CTP + H+ + 1,2-didodecanoyl-sn-glycerol 3-phosphate -> CDP-1,2-didodecanoylglycerol + Diphosphate  (cytosol)
   Genes: U57_RS08030

33. Phosphatidylglycerol synthase (n-C12:0), EC 2.7.8.5
   CDP-1,2-didodecanoylglycerol + Glycerol 3-phosphate -> CMP + H+ + Phosphatidylglycerophosphate (didodecanoyl, n-C12:0)  (cytosol)
   Genes: U57_RS08140

34. Lysophospholipase L1 (2-acylglycerophosphotidate, n-C12:0), EC 3.1.1.5
   1-acyl-sn-glycerol 3-phosphate(2-) + H2O -> laurate + Glycerol 3-phosphate + H+  (cytosol)
   Genes: U57_RS10480 or U57_RS08230

35. glycerol-3-phosphate acyltransferase (C14:0), EC 2.3.1.15
   Glycerol 3-phosphate + Myristoyl-ACP (n-C14:0ACP) -> 1-tetradecanoyl-sn-glycerol 3-phosphate + acyl carrier protein  (cytosol)
   Genes: U57_RS08490 and U57_RS07865

36. 1-tetradecanoyl-sn-glycerol 3-phosphate O-acyltransferase (n-C14:0), EC 2.3.1.51
   1-tetradecanoyl-sn-glycerol 3-phosphate + Myristoyl-ACP (n-C14:0ACP) -> acyl carrier protein + 1,2-ditetradecanoyl-sn-glycerol 3-phosphate  (cytosol)
   Genes: U57_RS10300

37. Lysophospholipase L1 (2-acylglycerophosphotidate, n-C14:0), EC 3.1.1.5
   1-tetradecanoyl-sn-glycerol 3-phosphate + H2O -> Glycerol 3-phosphate + H+ + tetradecanoate (n-C14:0)  (cytosol)
   Genes: U57_RS10480 or U57_RS08230

38. glycerol-3-phosphate acyltransferase (C14:1), EC 2.3.1.15
   Glycerol 3-phosphate + cis-tetradec-7-enoyl-[acyl-carrier protein] (n-C14:1) -> 1-tetradec-7-enoyl-sn-glycerol 3-phosphate + acyl carrier protein  (cytosol)
   Genes: U57_RS07865 and U57_RS08490

39. 1-tetradec-7-enoyl-sn-glycerol 3-phosphate O-acyltransferase (n-C14:1), EC 2.3.1.51
   1-tetradec-7-enoyl-sn-glycerol 3-phosphate + cis-tetradec-7-enoyl-[acyl-carrier protein] (n-C14:1) -> acyl carrier protein + 1,2-ditetradec-7-enoyl-sn-glycerol 3-phosphate  (cytosol)
   Genes: U57_RS10300

40. CDP-diacylglycerol synthetase (n-C14:1), EC 2.7.7.41
   CTP + H+ + 1,2-ditetradec-7-enoyl-sn-glycerol 3-phosphate -> CDP-1,2-ditetradec-7-enoylglycerol + Diphosphate  (cytosol)
   Genes: U57_RS08030

41. Phosphatidylglycerol synthase (n-C14:1), EC 2.7.8.5
   CDP-1,2-ditetradec-7-enoylglycerol + Glycerol 3-phosphate -> CMP + H+ + Phosphatidylglycerophosphate (ditetradec-7-enoyl, n-C14:1)  (cytosol)
   Genes: U57_RS08140

42. Lysophospholipase L1 (2-acylglycerophosphotidate, n-C14:1), EC 3.1.1.5
   1-tetradec-7-enoyl-sn-glycerol 3-phosphate + H2O -> Glycerol 3-phosphate + H+ + tetradecenoate (n-C14:1)  (cytosol)
   Genes: U57_RS08230 or U57_RS10480

43. glycerol-3-phosphate acyltransferase (C16:0), EC 2.3.1.15
   Glycerol 3-phosphate + Palmitoyl-ACP (n-C16:0ACP) -> 1-hexadecanoyl-sn-glycerol 3-phosphate + acyl carrier protein  (cytosol)
   Genes: U57_RS07865 and U57_RS08490

44. palmitoyl-1-acylglycerol-3-phosphate O-acyltransferase, EC 2.3.1.51
   1-hexadecanoyl-sn-glycerol 3-phosphate + Palmitoyl-CoA (n-C16:0CoA) -> CoA + 1,2-dihexadecanoyl-sn-glycerol 3-phosphate  (cytosol)
   Genes: U57_RS10300

45. CDP-diacylglycerol synthetase (n-C16:0), EC 2.7.7.41
   CTP + H+ + 1,2-dihexadecanoyl-sn-glycerol 3-phosphate -> CDP-1,2-dihexadecanoylglycerol + Diphosphate  (cytosol)
   Genes: U57_RS08030

46. Phosphatidylglycerol synthase (n-C16:0), EC 2.7.8.5
   CDP-1,2-dihexadecanoylglycerol + Glycerol 3-phosphate -> CMP + H+ + Phosphatidylglycerophosphate (dihexadecanoyl, n-C16:0)  (cytosol)
   Genes: U57_RS08140

47. 1-hexadecanoyl-sn-glycerol 3-phosphate O-acyltransferase (n-C16:0), EC 2.3.1.51
   1-hexadecanoyl-sn-glycerol 3-phosphate + Palmitoyl-ACP (n-C16:0ACP) -> acyl carrier protein + 1,2-dihexadecanoyl-sn-glycerol 3-phosphate  (cytosol)
   Genes: U57_RS10300

48. Lysophospholipase L1 (2-acylglycerophosphotidate, n-C16:0), EC 3.1.1.5
   1-hexadecanoyl-sn-glycerol 3-phosphate + H2O -> Glycerol 3-phosphate + H+ + Hexadecanoate (n-C16:0)  (cytosol)
   Genes: U57_RS10480 or U57_RS08230

49. glycerol-3-phosphate acyltransferase (C16:1), EC 2.3.1.15
   Glycerol 3-phosphate + cis-hexadec-9-enoyl-[acyl-carrier protein] (n-C16:1) -> 1-hexadec-9-enoyl-sn-glycerol 3-phosphate + acyl carrier protein  (cytosol)
   Genes: U57_RS07865 and U57_RS08490

50. 1-hexadec-7-enoyl-sn-glycerol 3-phosphate O-acyltransferase (n-C16:1), EC 2.3.1.51
   1-hexadec-9-enoyl-sn-glycerol 3-phosphate + cis-hexadec-9-enoyl-[acyl-carrier protein] (n-C16:1) -> acyl carrier protein + 1,2-dihexadec-9-enoyl-sn-glycerol 3-phosphate  (cytosol)
   Genes: U57_RS10300

51. CDP-diacylglycerol synthetase (n-C16:1), EC 2.7.7.41
   CTP + H+ + 1,2-dihexadec-9-enoyl-sn-glycerol 3-phosphate -> CDP-1,2-dihexadec-9-enoylglycerol + Diphosphate  (cytosol)
   Genes: U57_RS08030

52. Phosphatidylglycerol synthase (n-C16:1), EC 2.7.8.5
   CDP-1,2-dihexadec-9-enoylglycerol + Glycerol 3-phosphate -> CMP + H+ + Phosphatidylglycerophosphate (dihexadec-9-enoyl, n-C16:1)  (cytosol)
   Genes: U57_RS08140

53. Lysophospholipase L1 (2-acylglycerophosphotidate, n-C16:1), EC 3.1.1.5
   1-hexadec-9-enoyl-sn-glycerol 3-phosphate + H2O -> Glycerol 3-phosphate + H+ + Hexadecenoate (n-C16:1)  (cytosol)
   Genes: U57_RS10480 or U57_RS08230

54. glycerol-3-phosphate acyltransferase (C18:0), EC 2.3.1.15
   Glycerol 3-phosphate + Octadecanoyl-ACP (n-C18:0ACP) -> 1-octadecanoyl-sn-glycerol 3-phosphate + acyl carrier protein  (cytosol)
   Genes: U57_RS08490 and U57_RS07865

55. 1-octadecanoyl-sn-glycerol 3-phosphate O-acyltransferase (n-C18:0), EC 2.3.1.51
   1-octadecanoyl-sn-glycerol 3-phosphate + Octadecanoyl-ACP (n-C18:0ACP) -> acyl carrier protein + 1,2-dioctadecanoyl-sn-glycerol 3-phosphate  (cytosol)
   Genes: U57_RS10300

56. Phosphatidate phosphatase (n-C18:0), EC 3.1.3.4
   H2O + 1,2-dioctadecanoyl-sn-glycerol 3-phosphate -> 1,2-Diacyl-sn-glycerol (dioctadecanoyl, n-C18:0) + phosphate  (cytosol)

57. diacylglycerol kinase (n-C18:0), EC 2.7.1.107
   1,2-Diacyl-sn-glycerol (dioctadecanoyl, n-C18:0) + ATP -> ADP + H+ + 1,2-dioctadecanoyl-sn-glycerol 3-phosphate  (cytosol)
   Genes: U57_RS09535

58. Lysophospholipase L1 (2-acylglycerophosphotidate, n-C18:0), EC 3.1.1.5
   1-octadecanoyl-sn-glycerol 3-phosphate + H2O -> Glycerol 3-phosphate + H+ + octadecanoate (n-C18:0)  (cytosol)
   Genes: U57_RS10480 or U57_RS08230

59. glycerol-3-phosphate acyltransferase (C18:1), EC 2.3.1.15
   Glycerol 3-phosphate + cis-octadec-11-enoyl-[acyl-carrier protein] (n-C18:1) -> 1-octadec-11-enoyl-sn-glycerol 3-phosphate + acyl carrier protein  (cytosol)
   Genes: U57_RS07865 and U57_RS08490

60. 1-octadec-7-enoyl-sn-glycerol 3-phosphate O-acyltransferase (n-C18:1), EC 2.3.1.51
   1-octadec-11-enoyl-sn-glycerol 3-phosphate + cis-octadec-11-enoyl-[acyl-carrier protein] (n-C18:1) -> acyl carrier protein + 1,2-dioctadec-11-enoyl-sn-glycerol 3-phosphate  (cytosol)
   Genes: U57_RS10300

61. CDP-diacylglycerol synthetase (n-C18:1), EC 2.7.7.41
   CTP + H+ + 1,2-dioctadec-11-enoyl-sn-glycerol 3-phosphate -> CDP-1,2-dioctadec-11-enoylglycerol + Diphosphate  (cytosol)
   Genes: U57_RS08030

62. Phosphatidylglycerol synthase (n-C18:1), EC 2.7.8.5
   CDP-1,2-dioctadec-11-enoylglycerol + Glycerol 3-phosphate -> CMP + H+ + Phosphatidylglycerophosphate (dioctadec-11-enoyl, n-C18:1)  (cytosol)
   Genes: U57_RS08140

63. Lysophospholipase L1 (2-acylglycerophosphotidate, n-C18:1), EC 3.1.1.5
   1-octadec-11-enoyl-sn-glycerol 3-phosphate + H2O -> Glycerol 3-phosphate + H+ + octadecenoate (n-C18:1)  (cytosol)
   Genes: U57_RS08230 or U57_RS10480

64. anteisopentadecanoyl-glycerol-3-phosphate O-acyltransferase, EC 2.3.1.15
   fa4coa,Anteiso-C15:0 CoA Anteisopentadecanoyl-CoA + Glycerol 3-phosphate + H+ -> 1-anteisopentadecanoyl-sn-glycerol 3-phosphate (12-methyl-tetradecanoyl, anteiso-C15) + CoA  (cytosol)
   Genes: U57_RS07865 and U57_RS08490

65. anteisopentadecanoyl-1-acylglycerol-3-phosphate O-acyltransferase, EC 2.3.1.51
   1-anteisopentadecanoyl-sn-glycerol 3-phosphate (12-methyl-tetradecanoyl, anteiso-C15) + fa4coa,Anteiso-C15:0 CoA Anteisopentadecanoyl-CoA -> CoA + H+ + 1,2-dianteisopentadecanoyl-sn-glycerol 3-phosphate (12-methyl-tetradecanoyl, anteiso-C15)  (cytosol)
   Genes: U57_RS10300

66. anteisopentadecanoyl-phosphatidate cytidylyltransferase, EC 2.7.7.41
   CTP + H+ + 1,2-dianteisopentadecanoyl-sn-glycerol 3-phosphate (12-methyl-tetradecanoyl, anteiso-C15) -> CDP-1,2-dianteisopentadecanoylglycerol (12-methyl-tetradecanoyl, anteiso-C15) + Diphosphate  (cytosol)
   Genes: U57_RS08030

67. anteisopentadecanoyl-CDPdiacylglycerolsn-glycerol-3-phosphate 3-phosphatidyltransferase, EC 2.7.8.5
   CDP-1,2-dianteisopentadecanoylglycerol (12-methyl-tetradecanoyl, anteiso-C15) + Glycerol 3-phosphate -> CMP + H+ + Phosphatidylglycerophosphate (12-methyl-tetradecanoyl, anteiso-C15)  (cytosol)
   Genes: U57_RS08140

68. anteisoheptadecanoyl-glycerol-3-phosphate O-acyltransferase, EC 2.3.1.15
   fa12coa,Anteiso-C17:0 CoA Anteisoheptadecanoyl-CoA + Glycerol 3-phosphate -> 1-anteisoheptadecanoyl-sn-glycerol 3-phosphate (14-methyl-hexadecanoyl, anteiso-C17) + CoA  (cytosol)
   Genes: U57_RS07865 and U57_RS08490

69. anteisoheptadecanoyl-1-acylglycerol-3-phosphate O-acyltransferase, EC 2.3.1.51
   1-anteisoheptadecanoyl-sn-glycerol 3-phosphate (14-methyl-hexadecanoyl, anteiso-C17) + fa12coa,Anteiso-C17:0 CoA Anteisoheptadecanoyl-CoA -> CoA + 1,2-dianteisoheptadecanoyl-sn-glycerol 3-phosphate (14-methyl-hexadecanoyl, anteiso-C17)  (cytosol)
   Genes: U57_RS10300

70. anteisoheptadecanoyl-phosphatidate cytidylyltransferase, EC 2.7.7.41
   CTP + H+ + 1,2-dianteisoheptadecanoyl-sn-glycerol 3-phosphate (14-methyl-hexadecanoyl, anteiso-C17) -> CDP-1,2-dianteisoheptadecanoylglycerol (14-methyl-hexadecanoyl, anteiso-C17) + Diphosphate  (cytosol)
   Genes: U57_RS08030

71. anteisoheptadecanoyl-CDPdiacylglycerolsn-glycerol-3-phosphate 3-phosphatidyltransferase, EC 2.7.8.5
   CDP-1,2-dianteisoheptadecanoylglycerol (14-methyl-hexadecanoyl, anteiso-C17) + Glycerol 3-phosphate -> CMP + H+ + Phosphatidylglycerophosphate (14-methyl-hexadecanoyl, anteiso-C17)  (cytosol)
   Genes: U57_RS08140

72. anteisoheptadecanoyl-Phosphatidylglycerophosphate phosphohydrolase, EC 3.1.3.27
   H2O + Phosphatidylglycerophosphate (14-methyl-hexadecanoyl, anteiso-C17) -> Phosphatidylglycerol (14-methyl-hexadecanoyl, anteiso-C17) + phosphate  (cytosol)

73. anteisoheptadecanoyl-CDPdiacylglycerol-serine O-phosphatidyltransferase, EC 2.7.8.8
   CDP-1,2-dianteisoheptadecanoylglycerol (14-methyl-hexadecanoyl, anteiso-C17) + L-serine -> CMP + H+ + Phosphatidylserine (14-methyl-hexadecanoyl, anteiso-C17)  (cytosol)

74. anteisoheptadecanoyl-phosphatidylserine decarboxylase, EC 4.1.1.65
   H+ + Phosphatidylserine (14-methyl-hexadecanoyl, anteiso-C17) -> CO2 + Phosphatidylethanolamine (14-methyl-hexadecanoyl, anteiso-C17)  (cytosol)

75. anteisoheptadecanoyl-phosphatidic acid phosphatase, EC 3.1.3.4
   H2O + 1,2-dianteisoheptadecanoyl-sn-glycerol 3-phosphate (14-methyl-hexadecanoyl, anteiso-C17) -> 1,2-Dianteisoheptadecanoyl-sn-glycerol + phosphate  (cytosol)

76. anteisoheptadecanoyl-UDP-glucosyltransferase (monoglucosyl)
   1,2-Dianteisoheptadecanoyl-sn-glycerol + UDPglucose <-> H+ + Monoglucosyl-1,2 dianteisoheptadecanoylglycerol + UDP  (cytosol)
   Genes: U57_RS06820

77. anteisoheptadecanoyl-UDP-glucosyltransferase (diglucosyl)
   Monoglucosyl-1,2 dianteisoheptadecanoylglycerol + UDPglucose <-> Diglucosyl-1,2 dianteisoheptadecanoylglycerol + H+ + UDP  (cytosol)
   Genes: U57_RS06820

78. anteisoheptadecanoyl-Diacylglycerol kinase, EC 2.7.1.107
   1,2-Dianteisoheptadecanoyl-sn-glycerol + ATP -> ADP + H+ + 1,2-dianteisoheptadecanoyl-sn-glycerol 3-phosphate (14-methyl-hexadecanoyl, anteiso-C17)  (cytosol)
   Genes: U57_RS09535

79. isotetradecanoyl-glycerol-3-phosphate O-acyltransferase, EC 2.3.1.15
   Glycerol 3-phosphate + H+ + fa1coa,Iso-C14:0 CoA Isotetradecanoyl-CoA -> 1-isotetradecanoyl-sn-glycerol 3-phosphate (12-methyl-tridecanoyl, iso-C14) + CoA  (cytosol)
   Genes: U57_RS08490 and U57_RS07865

80. isotetradecanoyl-1-acylglycerol-3-phosphate O-acyltransferase, EC 2.3.1.51
   1-isotetradecanoyl-sn-glycerol 3-phosphate (12-methyl-tridecanoyl, iso-C14) + fa1coa,Iso-C14:0 CoA Isotetradecanoyl-CoA -> CoA + H+ + 1,2-diisotetradecanoyl-sn-glycerol 3-phosphate (12-methyl-tridecanoyl, iso-C14)  (cytosol)
   Genes: U57_RS10300

81. isotetradecanoyl-phosphatidate cytidylyltransferase, EC 2.7.7.41
   CTP + H+ + 1,2-diisotetradecanoyl-sn-glycerol 3-phosphate (12-methyl-tridecanoyl, iso-C14) -> CDP-1,2-diisotetradecanoylglycerol (12-methyl-tridecanoyl, iso-C14) + Diphosphate  (cytosol)
   Genes: U57_RS08030

82. isotetradecanoyl-CDPdiacylglycerolsn-glycerol-3-phosphate 3-phosphatidyltransferase, EC 2.7.8.5
   CDP-1,2-diisotetradecanoylglycerol (12-methyl-tridecanoyl, iso-C14) + Glycerol 3-phosphate -> CMP + H+ + Phosphatidylglycerophosphate (12-methyltridecanoyl, iso-C14)  (cytosol)
   Genes: U57_RS08140

83. isopentadecanoyl-glycerol-3-phosphate O-acyltransferase, EC 2.3.1.15
   Glycerol 3-phosphate + H+ + fa3coa,Iso-C15:0 CoA Isopentadecanoyl-CoA -> 1-isopentadecanoyl-sn-glycerol 3-phosphate (13-methyl-tetradecanoyl, iso-C15) + CoA  (cytosol)
   Genes: U57_RS07865 and U57_RS08490

84. isopentadecanoyl-1-acylglycerol-3-phosphate O-acyltransferase, EC 2.3.1.51
   1-isopentadecanoyl-sn-glycerol 3-phosphate (13-methyl-tetradecanoyl, iso-C15) + fa3coa,Iso-C15:0 CoA Isopentadecanoyl-CoA -> CoA + H+ + 1,2-diisopentadecanoyl-sn-glycerol 3-phosphate (13-methyl-tetradecanoyl, iso-C15)  (cytosol)
   Genes: U57_RS10300

85. isopentadecanoyl-phosphatidate cytidylyltransferase, EC 2.7.7.41
   CTP + H+ + 1,2-diisopentadecanoyl-sn-glycerol 3-phosphate (13-methyl-tetradecanoyl, iso-C15) -> CDP-1,2-diisopentadecanoylglycerol (13-methyl-tetradecanoyl, iso-C15) + Diphosphate  (cytosol)
   Genes: U57_RS08030

86. isopentadecanoyl-CDPdiacylglycerolsn-glycerol-3-phosphate 3-phosphatidyltransferase, EC 2.7.8.5
   CDP-1,2-diisopentadecanoylglycerol (13-methyl-tetradecanoyl, iso-C15) + Glycerol 3-phosphate -> CMP + H+ + Phosphatidylglycerophosphate (13-methyltetradecanoyl, iso-C15)  (cytosol)
   Genes: U57_RS08140

87. isohexadecanoyl-glycerol-3-phosphate O-acyltransferase, EC 2.3.1.15
   Glycerol 3-phosphate + H+ + fa6coa,Iso-C16:0 CoA Isohexadecanoyl-CoA -> 1-isohexadecanoyl-sn-glycerol 3-phosphate (14-methyl-pentadecanoyl, iso-C16) + CoA  (cytosol)
   Genes: U57_RS07865 and U57_RS08490

88. isohexadecanoyl-1-acylglycerol-3-phosphate O-acyltransferase, EC 2.3.1.51
   1-isohexadecanoyl-sn-glycerol 3-phosphate (14-methyl-pentadecanoyl, iso-C16) + fa6coa,Iso-C16:0 CoA Isohexadecanoyl-CoA -> CoA + H+ + 1,2-diisohexadecanoyl-sn-glycerol 3-phosphate (14-methyl-pentadecanoyl, iso-C16)  (cytosol)
   Genes: U57_RS10300

89. isohexadecanoyl-phosphatidate cytidylyltransferase, EC 2.7.7.41
   CTP + H+ + 1,2-diisohexadecanoyl-sn-glycerol 3-phosphate (14-methyl-pentadecanoyl, iso-C16) -> CDP-1,2-diisohexadecanoylglycerol (14-methyl-pentadecanoyl, iso-C16) + Diphosphate  (cytosol)
   Genes: U57_RS08030

90. isohexadecanoyl-CDPdiacylglycerolsn-glycerol-3-phosphate 3-phosphatidyltransferase, EC 2.7.8.5
   CDP-1,2-diisohexadecanoylglycerol (14-methyl-pentadecanoyl, iso-C16) + Glycerol 3-phosphate -> CMP + H+ + Phosphatidylglycerophosphate (14-methylpentadecanoyl, iso-C16)  (cytosol)
   Genes: U57_RS08140

91. isoheptadecanoyl-glycerol-3-phosphate O-acyltransferase, EC 2.3.1.15
   Glycerol 3-phosphate + fa11coa, Iso-C17:0 CoA Isoheptadecanoyl-CoA -> 1-isoheptadecanoyl-sn-glycerol 3-phosphate (15-methyl-hexadecanoyl, iso-C17) + CoA  (cytosol)
   Genes: U57_RS08490 and U57_RS07865

92. isoheptadecanoyl-1-acylglycerol-3-phosphate O-acyltransferase, EC 2.3.1.51
   1-isoheptadecanoyl-sn-glycerol 3-phosphate (15-methyl-hexadecanoyl, iso-C17) + fa11coa, Iso-C17:0 CoA Isoheptadecanoyl-CoA -> CoA + 1,2-diisoheptadecanoyl-sn-glycerol 3-phosphate (15-methyl-hexadecanoyl, iso-C17)  (cytosol)
   Genes: U57_RS10300

93. isoheptadecanoyl-phosphatidate cytidylyltransferase, EC 2.7.7.41
   CTP + H+ + 1,2-diisoheptadecanoyl-sn-glycerol 3-phosphate (15-methyl-hexadecanoyl, iso-C17) -> CDP-1,2-diisoheptadecanoylglycerol (15-methyl-hexadecanoyl, iso-C17) + Diphosphate  (cytosol)
   Genes: U57_RS08030

94. isoheptadecanoyl-CDPdiacylglycerolsn-glycerol-3-phosphate 3-phosphatidyltransferase, EC 2.7.8.5
   CDP-1,2-diisoheptadecanoylglycerol (15-methyl-hexadecanoyl, iso-C17) + Glycerol 3-phosphate -> CMP + H+ + Phosphatidylglycerophosphate (15-methyl-hexadecanoyl, iso-C17)  (cytosol)
   Genes: U57_RS08140

95. isoheptadecanoyl-Phosphatidylglycerophosphate phosphohydrolase, EC 3.1.3.27
   H2O + Phosphatidylglycerophosphate (15-methyl-hexadecanoyl, iso-C17) -> Phosphatidylglycerol (15-methyl-hexadecanoyl, iso-C17) + phosphate  (cytosol)

96. isoheptadecanoyl-CDPdiacylglycerol-serine O-phosphatidyltransferase, EC 2.7.8.8
   CDP-1,2-diisoheptadecanoylglycerol (15-methyl-hexadecanoyl, iso-C17) + L-serine -> CMP + H+ + Phosphatidylserine (15-methyl-hexadecanoyl, iso-C17)  (cytosol)

97. isoheptadecanoyl-phosphatidylserine decarboxylase, EC 4.1.1.65
   H+ + Phosphatidylserine (15-methyl-hexadecanoyl, iso-C17) -> CO2 + Phosphatidylethanolamine (15-methyl-hexadecanoyl, iso-C17)  (cytosol)

98. isoheptadecanoyl-phosphatidic acid phosphatase, EC 3.1.3.4
   H2O + 1,2-diisoheptadecanoyl-sn-glycerol 3-phosphate (15-methyl-hexadecanoyl, iso-C17) -> 1,2-Diisoheptadecanoyl-sn-glycerol + phosphate  (cytosol)

99. isoheptadecanoyl-Diacylglycerol kinase, EC 2.7.1.107
   1,2-Diisoheptadecanoyl-sn-glycerol + ATP -> ADP + H+ + 1,2-diisoheptadecanoyl-sn-glycerol 3-phosphate (15-methyl-hexadecanoyl, iso-C17)  (cytosol)
   Genes: U57_RS09535

100. glycerol-3-phosphate cytidylyltransferase, EC 2.7.7.39
   CTP + Glycerol 3-phosphate + H+ -> CDPglycerol + Diphosphate  (cytosol)
   Genes: U57_RS04905

101. Glycerol-3-Phosphate Dehydrogenase (NAD), EC 1.1.1.94
   Glycerol 3-phosphate + NAD+ <-> Dihydroxyacetone phosphate + H+ + NADH  (cytosol)
   Genes: U57_RS09070

102. Alkaline Phosphatase, EC 3.1.3.1
   Dihydroxyacetone phosphate + H2O -> glycerone + phosphate  (cytosol)
   Genes: U57_RS14810

103. glycerol-3-phosphate dehydrogenase (NADP), EC 1.1.1.94
   Glycerol 3-phosphate + NADP+ -> Dihydroxyacetone phosphate + H+ + NADPH  (cytosol)
   Genes: U57_RS09070

104. glycerol-3-phosphate dehydrogenase (ubiquinone-8), EC 1.1.99.5
   Glycerol 3-phosphate + Ubiquinone-8 -> Dihydroxyacetone phosphate + Ubiquinol-8  (cytosol)
   Genes: U57_RS08225

105. glycerol-3-phosphate dehydrogenase (menaquinone-8), EC 1.1.99.5
   Glycerol 3-phosphate + Menaquinone 8 -> Dihydroxyacetone phosphate + Menaquinol 8  (cytosol)
   Genes: U57_RS08225

106. glycerol-3-phosphate dehydrogenase (demethylmenaquinone-8), EC 1.1.99.5
   2-Demethylmenaquinone 8 + Glycerol 3-phosphate -> 2-Demethylmenaquinol 8 + Dihydroxyacetone phosphate  (cytosol)
   Genes: U57_RS08225

107. glycerol 3 phosphate dehydrogenase FAD irreversible
   FAD + Glycerol 3-phosphate -> Dihydroxyacetone phosphate + FADH2  (cytosol)
   Genes: U57_RS08225

108. Phosphatidylserine syntase (n-C18:0), EC 2.7.8.8
   CDP-1,2-dioctadecanoylglycerol + L-serine -> CMP + H+ + phosphatidylserine (dioctadecanoyl, n-C18:0)  (cytosol)

109. Phosphatidylserine decarboxylase (n-C18:0), EC 4.1.1.65
   H+ + phosphatidylserine (dioctadecanoyl, n-C18:0) -> CO2 + phosphatidylethanolamine (dioctadecanoyl, n-C18:0)  (cytosol)

110. anteisopentadecanoyl-UDP-glucosyltransferase (monoglucosyl)
   1,2-Dianteisopentadecanoyl-sn-glycerol + UDPglucose <-> H+ + Monoglucosyl-1,2 dianteisopentadecanoylglycerol + UDP  (cytosol)
   Genes: U57_RS06820

111. anteisopentadecanoyl-UDP-glucosyltransferase (diglucosyl)
   Monoglucosyl-1,2 dianteisopentadecanoylglycerol + UDPglucose <-> Diglucosyl-1,2 dianteisopentadecanoylglycerol + H+ + UDP  (cytosol)
   Genes: U57_RS06820

112. 6-carboxyhexanoate-CoA ligase, EC 6.2.1.14
   ATP + CoA + Pimelate -> AMP + Pimeloyl-CoA + Diphosphate  (cytosol)

113. diacylglycerol kinase (n-C12:0), EC 2.7.1.107
   1,2-Diacyl-sn-glycerol (didodecanoyl, n-C12:0) + ATP -> ADP + H+ + 1,2-didodecanoyl-sn-glycerol 3-phosphate  (cytosol)
   Genes: U57_RS09535

114. diacylglycerol kinase (n-C14:0), EC 2.7.1.107
   1,2-Diacyl-sn-glycerol (ditetradecanoyl, n-C14:0) + ATP -> ADP + H+ + 1,2-ditetradecanoyl-sn-glycerol 3-phosphate  (cytosol)
   Genes: U57_RS09535

115. diacylglycerol kinase (n-C14:1), EC 2.7.1.107
   1,2-Diacyl-sn-glycerol (ditetradec-7-enoyl, n-C14:1) + ATP -> ADP + H+ + 1,2-ditetradec-7-enoyl-sn-glycerol 3-phosphate  (cytosol)
   Genes: U57_RS09535

116. diacylglycerol kinase (n-C16:0), EC 2.7.1.107
   1,2-Diacyl-sn-glycerol (dihexadecanoyl, n-C16:0) + ATP -> ADP + H+ + 1,2-dihexadecanoyl-sn-glycerol 3-phosphate  (cytosol)
   Genes: U57_RS09535

117. diacylglycerol kinase (n-C16:1), EC 2.7.1.107
   1,2-Diacyl-sn-glycerol (dihexadec-9-enoyl, n-C16:1) + ATP -> ADP + H+ + 1,2-dihexadec-9-enoyl-sn-glycerol 3-phosphate  (cytosol)
   Genes: U57_RS09535

118. diacylglycerol kinase (n-C18:1), EC 2.7.1.107
   1,2-Diacyl-sn-glycerol (dioctadec-11-enoyl, n-C18:1) + ATP -> ADP + H+ + 1,2-dioctadec-11-enoyl-sn-glycerol 3-phosphate  (cytosol)
   Genes: U57_RS09535

119. Glycerophosphodiester Phosphodiesterase (Glycerophosphocholine), EC 3.1.4.2, 3.1.4.46
   sn-Glycero-3-phosphocholine + H2O -> Choline + Glycerol 3-phosphate + H+  (cytosol)
   Genes: (U57_RS07325 or U57_RS15410) or (U57_RS06540 or U57_RS16315 or U57_RS10270)

120. anteisopentadecanoyl-Diacylglycerol kinase, EC 2.7.1.107
   1,2-Dianteisopentadecanoyl-sn-glycerol + ATP -> ADP + H+ + 1,2-dianteisopentadecanoyl-sn-glycerol 3-phosphate (12-methyl-tetradecanoyl, anteiso-C15)  (cytosol)
   Genes: U57_RS09535

121. isohexadecanoyl-Diacylglycerol kinase, EC 2.7.1.107
   1,2-Diisohexadecanoyl-sn-glycerol + ATP -> ADP + H+ + 1,2-diisohexadecanoyl-sn-glycerol 3-phosphate (14-methyl-pentadecanoyl, iso-C16)  (cytosol)
   Genes: U57_RS09535

122. isopentadecanoyl-Diacylglycerol kinase, EC 2.7.1.107
   1,2-Diisopentadecanoyl-sn-glycerol + ATP -> ADP + H+ + 1,2-diisopentadecanoyl-sn-glycerol 3-phosphate (13-methyl-tetradecanoyl, iso-C15)  (cytosol)
   Genes: U57_RS09535

123. isotetradecanoyl-Diacylglycerol kinase, EC 2.7.1.107
   1,2-Diisotetradecanoyl-sn-glycerol + ATP -> ADP + H+ + 1,2-diisotetradecanoyl-sn-glycerol 3-phosphate (12-methyl-tridecanoyl, iso-C14)  (cytosol)
   Genes: U57_RS09535

124. Lysophospholipase L1 (2-acylglycerophosphoethanolamine, n-C12:0), EC 3.1.1.5
   1-Acyl-sn-glycero-3-phosphoethanolamine (n-C12:0) + H2O -> laurate + sn-Glycero-3-phosphoethanolamine + H+  (cytosol)
   Genes: U57_RS10480 or U57_RS08230

125. Glycerophosphodiester phosphodiesterase (Glycerophosphoethanolamine), EC 3.1.4.46
   sn-Glycero-3-phosphoethanolamine + H2O -> Ethanolamine + Glycerol 3-phosphate + H+  (cytosol)
   Genes: (U57_RS15410 or U57_RS07325) or (U57_RS10270 or U57_RS16315 or U57_RS06540)

126. Lysophospholipase L1 (2-acylglycerophosphoethanolamine, n-C14:0), EC 3.1.1.5
   1-Acyl-sn-glycero-3-phosphoethanolamine (n-C14:0) + H2O -> sn-Glycero-3-phosphoethanolamine + H+ + tetradecanoate (n-C14:0)  (cytosol)
   Genes: U57_RS08230 or U57_RS10480

127. Lysophospholipase L1 (2-acylglycerophosphoethanolamine, n-C14:1), EC 3.1.1.5
   1-Acyl-sn-glycero-3-phosphoethanolamine (n-C14:1) + H2O -> sn-Glycero-3-phosphoethanolamine + H+ + tetradecenoate (n-C14:1)  (cytosol)
   Genes: U57_RS10480 or U57_RS08230

128. Lysophospholipase L1 (2-acylglycerophosphoethanolamine, n-C16:0), EC 3.1.1.5
   1-Acyl-sn-glycero-3-phosphoethanolamine (n-C16:0) + H2O -> sn-Glycero-3-phosphoethanolamine + H+ + Hexadecanoate (n-C16:0)  (cytosol)
   Genes: U57_RS08230 or U57_RS10480

129. Lysophospholipase L1 (2-acylglycerophosphoethanolamine, n-C16:1), EC 3.1.1.5
   1-Acyl-sn-glycero-3-phosphoethanolamine (n-C16:1) + H2O -> sn-Glycero-3-phosphoethanolamine + H+ + Hexadecenoate (n-C16:1)  (cytosol)
   Genes: U57_RS08230 or U57_RS10480

130. Lysophospholipase L1 (2-acylglycerophosphoethanolamine, n-C18:0), EC 3.1.1.5
   1-Acyl-sn-glycero-3-phosphoethanolamine (n-C18:0) + H2O -> sn-Glycero-3-phosphoethanolamine + H+ + octadecanoate (n-C18:0)  (cytosol)
   Genes: U57_RS10480 or U57_RS08230

131. Lysophospholipase L1 (2-acylglycerophosphoethanolamine, n-C18:1), EC 3.1.1.5
   1-Acyl-sn-glycero-3-phosphoethanolamine (n-C18:1) + H2O -> sn-Glycero-3-phosphoethanolamine + H+ + octadecenoate (n-C18:1)  (cytosol)
   Genes: U57_RS10480 or U57_RS08230

132. Lysophospholipase L1 (2-acylglycerophosphoglycerol, n-C12:0), EC 3.1.1.5
   1-Acyl-sn-glycero-3-phosphoglycerol (n-C12:0) + H2O -> laurate + Glycerophosphoglycerol + H+  (cytosol)
   Genes: U57_RS08230 or U57_RS10480

133. Glycerophosphodiester phosphodiesterase (Glycerophosphoglycerol), EC 3.1.4.46
   Glycerophosphoglycerol + H2O -> Glycerol 3-phosphate + Glycerol + H+  (cytosol)
   Genes: (U57_RS07325 or U57_RS15410) or (U57_RS06540 or U57_RS16315 or U57_RS10270)

134. Lysophospholipase L1 (2-acylglycerophosphoglycerol, n-C14:0), EC 3.1.1.5
   1-Acyl-sn-glycero-3-phosphoglycerol (n-C14:0) + H2O -> Glycerophosphoglycerol + H+ + tetradecanoate (n-C14:0)  (cytosol)
   Genes: U57_RS08230 or U57_RS10480

135. Lysophospholipase L1 (2-acylglycerophosphoglycerol, n-C14:1), EC 3.1.1.5
   1-Acyl-sn-glycero-3-phosphoglycerol (n-C14:1) + H2O -> Glycerophosphoglycerol + H+ + tetradecenoate (n-C14:1)  (cytosol)
   Genes: U57_RS08230 or U57_RS10480

136. Lysophospholipase L1 (2-acylglycerophosphoglycerol, n-C16:0), EC 3.1.1.5
   1-Acyl-sn-glycero-3-phosphoglycerol (n-C16:0) + H2O -> Glycerophosphoglycerol + H+ + Hexadecanoate (n-C16:0)  (cytosol)
   Genes: U57_RS08230 or U57_RS10480

137. Lysophospholipase L1 (2-acylglycerophosphoglycerol, n-C16:1), EC 3.1.1.5
   1-Acyl-sn-glycero-3-phosphoglycerol (n-C16:1) + H2O -> Glycerophosphoglycerol + H+ + Hexadecenoate (n-C16:1)  (cytosol)
   Genes: U57_RS08230 or U57_RS10480

138. Lysophospholipase L1 (2-acylglycerophosphoglycerol, n-C18:0), EC 3.1.1.5
   1-Acyl-sn-glycero-3-phosphoglycerol (n-C18:0) + H2O -> Glycerophosphoglycerol + H+ + octadecanoate (n-C18:0)  (cytosol)
   Genes: U57_RS08230 or U57_RS10480

139. Lysophospholipase L1 (2-acylglycerophosphoglycerol, n-C18:1), EC 3.1.1.5
   1-Acyl-sn-glycero-3-phosphoglycerol (n-C18:1) + H2O -> Glycerophosphoglycerol + H+ + octadecenoate (n-C18:1)  (cytosol)
   Genes: U57_RS08230 or U57_RS10480

140. Lysophospholipase L2 (2-acylglycerophosphotidate, n-C12:0), EC 3.1.1.5
   2-dodecanoyl-sn-glycerol 3-phosphate + H2O -> laurate + Glycerol 3-phosphate + 2 H+  (cytosol)
   Genes: U57_RS08230 or U57_RS10480

141. Lysophospholipase L2 (2-acylglycerophosphotidate, n-C14:0), EC 3.1.1.5
   2-tetradecanoyl-sn-glycerol 3-phosphate + H2O -> Glycerol 3-phosphate + 2 H+ + tetradecanoate (n-C14:0)  (cytosol)
   Genes: U57_RS10480 or U57_RS08230

142. Lysophospholipase L2 (2-acylglycerophosphotidate, n-C14:1), EC 3.1.1.5
   2-tetradec-7-enoyl-sn-glycerol 3-phosphate + H2O -> Glycerol 3-phosphate + 2 H+ + tetradecenoate (n-C14:1)  (cytosol)
   Genes: U57_RS08230 or U57_RS10480

143. Lysophospholipase L2 (2-acylglycerophosphotidate, n-C16:0), EC 3.1.1.5
   2-hexadecanoyl-sn-glycerol 3-phosphate + H2O -> Glycerol 3-phosphate + 2 H+ + Hexadecanoate (n-C16:0)  (cytosol)
   Genes: U57_RS10480 or U57_RS08230

144. Lysophospholipase L2 (2-acylglycerophosphotidate, n-C16:1), EC 3.1.1.5
   2-hexadec-9-enoyl-sn-glycerol 3-phosphate + H2O -> Glycerol 3-phosphate + 2 H+ + Hexadecenoate (n-C16:1)  (cytosol)
   Genes: U57_RS10480 or U57_RS08230

145. Lysophospholipase L2 (2-acylglycerophosphotidate, n-C18:0), EC 3.1.1.5
   2-octadecanoyl-sn-glycerol 3-phosphate + H2O -> Glycerol 3-phosphate + 2 H+ + octadecanoate (n-C18:0)  (cytosol)
   Genes: U57_RS08230 or U57_RS10480

146. Lysophospholipase L2 (2-acylglycerophosphotidate, n-C18:1), EC 3.1.1.5
   2-octadec-11-enoyl-sn-glycerol 3-phosphate + H2O -> Glycerol 3-phosphate + 2 H+ + octadecenoate (n-C18:1)  (cytosol)
   Genes: U57_RS08230 or U57_RS10480

147. Lysophospholipase L2 (2-acylglycerophosphoethanolamine, n-C12:0), EC 3.1.1.5
   2-Acyl-sn-glycero-3-phosphoethanolamine (n-C12:0) + H2O -> laurate + sn-Glycero-3-phosphoethanolamine + H+  (cytosol)
   Genes: U57_RS08230 or U57_RS10480

148. Lysophospholipase L2 (2-acylglycerophosphoethanolamine, n-C14:0), EC 3.1.1.5
   2-Acyl-sn-glycero-3-phosphoethanolamine (n-C14:0) + H2O -> sn-Glycero-3-phosphoethanolamine + H+ + tetradecanoate (n-C14:0)  (cytosol)
   Genes: U57_RS10480 or U57_RS08230

149. Lysophospholipase L2 (2-acylglycerophosphoethanolamine, n-C14:1), EC 3.1.1.5
   2-Acyl-sn-glycero-3-phosphoethanolamine (n-C14:1) + H2O -> sn-Glycero-3-phosphoethanolamine + H+ + tetradecenoate (n-C14:1)  (cytosol)
   Genes: U57_RS10480 or U57_RS08230

150. Lysophospholipase L2 (2-acylglycerophosphoethanolamine, n-C16:0), EC 3.1.1.5
   2-Acyl-sn-glycero-3-phosphoethanolamine (n-C16:0) + H2O -> sn-Glycero-3-phosphoethanolamine + H+ + Hexadecanoate (n-C16:0)  (cytosol)
   Genes: U57_RS10480 or U57_RS08230

151. Lysophospholipase L2 (2-acylglycerophosphoethanolamine, n-C16:1), EC 3.1.1.5
   2-Acyl-sn-glycero-3-phosphoethanolamine (n-C16:1) + H2O -> sn-Glycero-3-phosphoethanolamine + H+ + Hexadecenoate (n-C16:1)  (cytosol)
   Genes: U57_RS10480 or U57_RS08230

152. Lysophospholipase L2 (2-acylglycerophosphoethanolamine, n-C18:0), EC 3.1.1.5
   2-Acyl-sn-glycero-3-phosphoethanolamine (n-C18:0) + H2O -> sn-Glycero-3-phosphoethanolamine + H+ + octadecanoate (n-C18:0)  (cytosol)
   Genes: U57_RS08230 or U57_RS10480

153. Lysophospholipase L2 (2-acylglycerophosphoethanolamine, n-C18:1), EC 3.1.1.5
   2-Acyl-sn-glycero-3-phosphoethanolamine (n-C18:1) + H2O -> sn-Glycero-3-phosphoethanolamine + H+ + octadecenoate (n-C18:1)  (cytosol)
   Genes: U57_RS10480 or U57_RS08230

154. Lysophospholipase L2 (2-acylglycerophosphoglycerol, n-C12:0), EC 3.1.1.5
   2-Acyl-sn-glycero-3-phosphoglycerol (n-C12:0) + H2O -> laurate + Glycerophosphoglycerol + H+  (cytosol)
   Genes: U57_RS08230 or U57_RS10480

155. Lysophospholipase L2 (2-acylglycerophosphoglycerol, n-C14:0), EC 3.1.1.5
   2-Acyl-sn-glycero-3-phosphoglycerol (n-C14:0) + H2O -> Glycerophosphoglycerol + H+ + tetradecanoate (n-C14:0)  (cytosol)
   Genes: U57_RS08230 or U57_RS10480

156. Lysophospholipase L2 (2-acylglycerophosphoglycerol, n-C14:1), EC 3.1.1.5
   2-Acyl-sn-glycero-3-phosphoglycerol (n-C14:1) + H2O -> Glycerophosphoglycerol + H+ + tetradecenoate (n-C14:1)  (cytosol)
   Genes: U57_RS10480 or U57_RS08230

157. Lysophospholipase L2 (2-acylglycerophosphoglycerol, n-C16:0), EC 3.1.1.5
   2-Acyl-sn-glycero-3-phosphoglycerol (n-C16:0) + H2O -> Glycerophosphoglycerol + H+ + Hexadecanoate (n-C16:0)  (cytosol)
   Genes: U57_RS08230 or U57_RS10480

158. Lysophospholipase L2 (2-acylglycerophosphoglycerol, n-C16:1), EC 3.1.1.5
   2-Acyl-sn-glycero-3-phosphoglycerol (n-C16:1) + H2O -> Glycerophosphoglycerol + H+ + Hexadecenoate (n-C16:1)  (cytosol)
   Genes: U57_RS10480 or U57_RS08230

159. Lysophospholipase L2 (2-acylglycerophosphoglycerol, n-C18:0), EC 3.1.1.5
   2-Acyl-sn-glycero-3-phosphoglycerol (n-C18:0) + H2O -> Glycerophosphoglycerol + H+ + octadecanoate (n-C18:0)  (cytosol)
   Genes: U57_RS08230 or U57_RS10480

160. Lysophospholipase L2 (2-acylglycerophosphoglycerol, n-C18:1), EC 3.1.1.5
   2-Acyl-sn-glycero-3-phosphoglycerol (n-C18:1) + H2O -> Glycerophosphoglycerol + H+ + octadecenoate (n-C18:1)  (cytosol)
   Genes: U57_RS08230 or U57_RS10480

Subsystem: Glycerophospholipid metabolism